One subsystem of Results_151012_glucose_0.25_iMM904_NADcorrected_1127_FTHFLm_g_m_n_c (tlawrence3/Tasmanian-Devil), a genome-scale metabolic model of Saccharomyces cerevisiae S288C: 4 reactions and 8 genes.
The model file names no subsystems; reactions are grouped by the subsystem or pathway that their identifiers have in BiGG, VMH, KEGG or MetaCyc, so a group may be only a fragment of its pathway.

1. Glycine hydroxymethyltransferase, reversible, EC 2.1.2.1
   L_Serine + 5 6 7 8 Tetrahydrofolate <=> Glycine + 5 10 Methylenetetrahydrofolate  (cytosol)
   Genes: SHM2 [YLR058C]

2. Glycine cleavage system  mitochondrial, EC 1.4.4.2, 1.8.1.4, 2.1.2.10
   Glycine + 5 6 7 8 Tetrahydrofolate => CO2 + 5 10 Methylenetetrahydrofolate  (mitochondrion)
   Genes: GCV1 [YDR019C] and GCV2 [YMR189W] and GCV3 [YAL044C] and LPD1 [YFL018C]

3. Homoserine dehydrogenase  NADH   irreversible, EC 1.1.1.3
   L Aspartate 4 semialdehyde => L_Homoserine  (cytosol)
   Genes: HOM6 [YJR139C]

4. L-serine deaminase, EC 4.3.1.15, 4.3.1.17, 4.3.1.19
   L_Serine => Pyruvate  (cytosol)
   Genes: CHA1 [YCL064C] or SDL1 [YIL168W]

Subsystem: Glycine and Serine Metabolism